Selenoamino acid metabolism in an organism or community that the file does not name
Subsystem of SRR9222138.asm1 (Gibbons-Lab/2021_microbiome_course_data), a genome-scale metabolic model of an organism or community that the file does not name. It holds 6 reactions and 6 genes.
The model file names no subsystems; reactions are grouped by the subsystem or pathway that their identifiers have in BiGG, VMH, KEGG or MetaCyc, so a group may be only a fragment of its pathway.

1. Se-Adenosylselenohomocysteine hydrolase (SEAHCYSHYD), EC 3.3.1.1
   H2O + Se-Adenosylselenohomocysteine => Adenosine + Selenohomocysteine  (cytosol)
   Genes: k141_99_80
   MetaNetX MNXR104302

2. Se-Adenosylselenohomocysteine hydrolase (SEAHCYSHYD_1), EC 3.3.1.1
   H2O + Se-Adenosylselenohomocysteine <=> Adenosine + Selenohomocysteine  (cytosol)
   Genes: k141_99_80
   MetaNetX MNXR104302

3. Selenate adenylyltransferase (SELADT), EC 2.7.7.4
   ATP + H+ + Selenate => Adenylylselenate + Diphosphate  (cytosol)
   Genes: k141_34_47 or (k141_34_45 and k141_34_46)
   MetaNetX MNXR104310

4. Adenylyl-selenate kinase (ADSELK), EC 2.7.1.25
   Adenylylselenate + ATP => 3'-Phosphoadenylylselenate + ADP + H+  (cytosol)
   Genes: k141_34_47 or (k141_34_45 and k141_34_46)
   MetaNetX MNXR95491

5. O3-Acetyl-L-serine acetate-lyase (adding hydrogen sulfide), cytosol (ACSERL), EC 2.5.1.47
   O-Acetyl-L-serine + Selenide => Acetate + Selenocysteine  (cytosol)
   Genes: k141_101_18
   KEGG R03601; MetaNetX MNXR95414

6. Selenocysteine lyase (nadph) (SELCYSLY3)
   Nicotinamide adenine dinucleotide phosphate - reduced + Selenocysteine => L-Alanine + Nicotinamide adenine dinucleotide phosphate + Selenide  (cytosol)
   Genes: k141_96_82
   MetaNetX MNXR104313

Genes: k141_101_18, k141_34_47, k141_34_45, k141_34_46, k141_99_80, k141_96_82